# Metabolic pathways - Elizabethkingia meningoseptica (part 3 of 6)
KEGG pathway emg01100
Organism: Elizabethkingia meningoseptica (Prokaryotes > Bacteria > Bacteroidota > Elizabethkingia)
The steps and any description are KEGG's general ones. This genome's genes are matched to them by orthology.

## KDO2-lipid A biosynthesis, Raetz pathway, LpxL-LpxM type (module M00060, partly present)
(6) Lipid A disaccharide <=> 2,3,2'3'-Tetrakis(3-hydroxytetradecanoyl)-D-glucosaminyl-1,6-beta-D-glucosamine 1,4'-bisphosphate. ATP + Lipid A disaccharide <=> ADP + 2,3,2'3'-Tetrakis(3-hydroxytetradecanoyl)-D-glucosaminyl-1,6-beta-D-glucosamine 1,4'-bisphosphate (R04657, EC 2.7.1.130). Catalysed by tetraacyldisaccharide 4'-kinase: BBD33_01445.
(7) 2,3,2'3'-Tetrakis(3-hydroxytetradecanoyl)-D-glucosaminyl-1,6-beta-D-glucosamine 1,4'-bisphosphate <=> 3-Deoxy-D-manno-octulosonyl-lipid IV(A). 2,3,2'3'-Tetrakis(3-hydroxytetradecanoyl)-D-glucosaminyl-1,6-beta-D-glucosamine 1,4'-bisphosphate + CMP-3-deoxy-D-manno-octulosonate <=> 3-Deoxy-D-manno-octulosonyl-lipid IV(A) + CMP (R04658, EC 2.4.99.12). Catalysed by 3-deoxy-D-manno-octulosonic-acid transferase: BBD33_01925.
(8) 3-Deoxy-D-manno-octulosonyl-lipid IV(A) <=> KDO2-lipid IVA. 3-Deoxy-D-manno-octulosonyl-lipid IV(A) + CMP-3-deoxy-D-manno-octulosonate <=> KDO2-lipid IVA + CMP (R05074, EC 2.4.99.13). Catalysed by 3-deoxy-D-manno-octulosonic-acid transferase: BBD33_01925.
(9) KDO2-lipid IVA <=> Lauroyl-KDO2-lipid IV(A). Dodecanoyl-[acyl-carrier protein] + KDO2-lipid IVA <=> Lauroyl-KDO2-lipid IV(A) + Acyl-carrier protein (R05146, EC 2.3.1.241). Catalysed by Kdo2-lipid IVA lauroyltransferase/acyltransferase: BBD33_12945.
(10) Lauroyl-KDO2-lipid IV(A) <=> KDO2-lipid A. Reaction R05075. No gene is listed for this step.

## Lysine biosynthesis, succinyl-DAP pathway, aspartate => lysine (module M00016, partly present)
(1) L-Aspartate <=> 4-Phospho-L-aspartate. Reaction R00480 (BBD33_07655, BBD33_05460, BBD33_11665), as in step 1 of module M00018.
(2) 4-Phospho-L-aspartate <=> L-Aspartate 4-semialdehyde. Reaction R02291 (BBD33_04680), as in step 2 of module M00018.
(3) L-Aspartate 4-semialdehyde <=> (2S,4S)-4-Hydroxy-2,3,4,5-tetrahydrodipicolinate. L-Aspartate 4-semialdehyde + Pyruvate <=> (2S,4S)-4-Hydroxy-2,3,4,5-tetrahydrodipicolinate + H2O (R10147, EC 4.3.3.7). Catalysed by 4-hydroxy-tetrahydrodipicolinate synthase: BBD33_00225, BBD33_05785.
(4) (2S,4S)-4-Hydroxy-2,3,4,5-tetrahydrodipicolinate <=> 2,3,4,5-Tetrahydrodipicolinate. 2,3,4,5-Tetrahydrodipicolinate + NAD+ + H2O <=> (2S,4S)-4-Hydroxy-2,3,4,5-tetrahydrodipicolinate + NADH + H+ (R04198, EC 1.17.1.8). Catalysed by 4-hydroxy-tetrahydrodipicolinate reductase: BBD33_01560, BBD33_07300, BBD33_13975. Alternatively: 2,3,4,5-Tetrahydrodipicolinate + NADP+ + H2O <=> (2S,4S)-4-Hydroxy-2,3,4,5-tetrahydrodipicolinate + NADPH + H+ (R04199, EC 1.17.1.8). Catalysed by 4-hydroxy-tetrahydrodipicolinate reductase: BBD33_01560, BBD33_07300, BBD33_13975.
(5) 2,3,4,5-Tetrahydrodipicolinate <=> N-Succinyl-2-L-amino-6-oxoheptanedioate. Succinyl-CoA + 2,3,4,5-Tetrahydrodipicolinate + H2O <=> CoA + N-Succinyl-2-L-amino-6-oxoheptanedioate (R04365, EC 2.3.1.117). Catalysed by 2,3,4,5-tetrahydropyridine-2,6-dicarboxylate N-succinyltransferase: BBD33_12255.
(6) N-Succinyl-2-L-amino-6-oxoheptanedioate <=> N-Succinyl-LL-2,6-diaminoheptanedioate. N-Succinyl-LL-2,6-diaminoheptanedioate + 2-Oxoglutarate <=> N-Succinyl-2-L-amino-6-oxoheptanedioate + L-Glutamate (R04475, EC 2.6.1.17). Catalysed by acetylornithine/N-succinyldiaminopimelate aminotransferase: BBD33_01060, BBD33_04430.
(7) N-Succinyl-LL-2,6-diaminoheptanedioate <=> LL-2,6-Diaminoheptanedioate. Reaction R02734. No gene is listed for this step.
(8) LL-2,6-Diaminoheptanedioate <=> meso-2,6-Diaminoheptanedioate (R02735, EC 5.1.1.7). Catalysed by diaminopimelate epimerase: BBD33_09725.
(9) meso-2,6-Diaminoheptanedioate <=> L-Lysine. meso-2,6-Diaminoheptanedioate <=> L-Lysine + CO2 (R00451, EC 4.1.1.20). Catalysed by diaminopimelate decarboxylase: BBD33_02805.

## Methionine biosynthesis, aspartate => homoserine => methionine (module M00017, partly present)
(1) L-Aspartate <=> 4-Phospho-L-aspartate. Reaction R00480 (BBD33_07655, BBD33_05460, BBD33_11665), as in step 1 of module M00018.
(2) 4-Phospho-L-aspartate <=> L-Aspartate 4-semialdehyde. Reaction R02291 (BBD33_04680), as in step 2 of module M00018.
(3) L-Aspartate 4-semialdehyde <=> L-Homoserine. Reaction R01773 (BBD33_05460, BBD33_11665), as in step 3 of module M00018. Alternatively: Reaction R01775 (BBD33_05460, BBD33_11665), as in step 3 of module M00018.
(4) L-Homoserine <=> O-Succinyl-L-homoserine. Succinyl-CoA + L-Homoserine <=> CoA + O-Succinyl-L-homoserine (R01777, EC 2.3.1.46). Catalysed by homoserine O-acetyltransferase/O-succinyltransferase: BBD33_05455.
(5) O-Succinyl-L-homoserine <=> L-Cystathionine. Reaction R03260. No gene is listed for this step.
(6) From the product of step 3: L-Homoserine <=> O-Phospho-L-homoserine. Reaction R01771 (BBD33_11660), as in step 4 of module M00018.
(7) O-Phospho-L-homoserine <=> L-Cystathionine. Reaction R13363. No gene is listed for this step.
(8) L-Cystathionine <=> L-Homocysteine. L-Cystathionine + H2O <=> L-Homocysteine + Ammonia + Pyruvate (R01286, EC 4.4.1.13). Catalysed by cysteine-S-conjugate beta-lyase: BBD33_14905.
(9) L-Homocysteine <=> L-Methionine. 5-Methyltetrahydrofolate + L-Homocysteine <=> Tetrahydrofolate + L-Methionine (R00946, EC 2.1.1.13). Catalysed by 5-methyltetrahydrofolate--homocysteine methyltransferase: BBD33_05470, BBD33_05480. Alternatively: 5-Methyltetrahydropteroyltri-L-glutamate + L-Homocysteine <=> Tetrahydropteroyltri-L-glutamate + L-Methionine (R04405, EC 2.1.1.14). Catalysed by 5-methyltetrahydropteroyltriglutamate--homocysteine methyltransferase: BBD33_08545, BBD33_16030.

## Riboflavin biosynthesis, plants and bacteria, GTP => riboflavin/FMN/FAD (module M00125, partly present)
(1) GTP <=> 2,5-Diamino-6-(5-phospho-D-ribosylamino)pyrimidin-4(3H)-one. GTP + 4 H2O <=> Formate + 2,5-Diamino-6-(5-phospho-D-ribosylamino)pyrimidin-4(3H)-one + 2 Orthophosphate (R00425, EC 3.5.4.25). Catalysed by GTP cyclohydrolase II: BBD33_05930; 3,4-dihydroxy 2-butanone 4-phosphate synthase / GTP cyclohydrolase II: BBD33_01185.
(2) 2,5-Diamino-6-(5-phospho-D-ribosylamino)pyrimidin-4(3H)-one <=> 5-Amino-6-(5'-phosphoribosylamino)uracil. 2,5-Diamino-6-(5-phospho-D-ribosylamino)pyrimidin-4(3H)-one + H2O <=> 5-Amino-6-(5'-phosphoribosylamino)uracil + Ammonia (R03459, EC 3.5.4.26). Catalysed by diaminohydroxyphosphoribosylaminopyrimidine deaminase / 5-amino-6-(5-phosphoribosylamino)uracil reductase: BBD33_08000.
(3) 5-Amino-6-(5'-phosphoribosylamino)uracil <=> 5-Amino-6-(5'-phospho-D-ribitylamino)uracil. 5-Amino-6-(5'-phospho-D-ribitylamino)uracil + NADP+ <=> 5-Amino-6-(5'-phosphoribosylamino)uracil + NADPH + H+ (R03458, EC 1.1.1.193). Catalysed by diaminohydroxyphosphoribosylaminopyrimidine deaminase / 5-amino-6-(5-phosphoribosylamino)uracil reductase: BBD33_08000.
(4) 5-Amino-6-(5'-phospho-D-ribitylamino)uracil <=> 5-Amino-6-(1-D-ribitylamino)uracil. Reaction R07280. No gene is listed for this step.
(5) New starting compound: D-Ribulose 5-phosphate <=> L-3,4-Dihydroxybutan-2-one 4-phosphate. D-Ribulose 5-phosphate <=> L-3,4-Dihydroxybutan-2-one 4-phosphate + Formate (R07281, EC 4.1.99.12). Catalysed by 3,4-dihydroxy 2-butanone 4-phosphate synthase: BBD33_00945; 3,4-dihydroxy 2-butanone 4-phosphate synthase / GTP cyclohydrolase II: BBD33_01185.
(6) 5-Amino-6-(1-D-ribitylamino)uracil + L-3,4-Dihydroxybutan-2-one 4-phosphate <=> 6,7-Dimethyl-8-(D-ribityl)lumazine. 5-Amino-6-(1-D-ribitylamino)uracil + L-3,4-Dihydroxybutan-2-one 4-phosphate <=> 6,7-Dimethyl-8-(D-ribityl)lumazine + 2 H2O + Orthophosphate (R04457, EC 2.5.1.78). Catalysed by 6,7-dimethyl-8-ribityllumazine synthase: BBD33_02600.
(7) 6,7-Dimethyl-8-(D-ribityl)lumazine <=> Riboflavin. 2 6,7-Dimethyl-8-(D-ribityl)lumazine <=> Riboflavin + 5-Amino-6-(1-D-ribitylamino)uracil (R00066, EC 2.5.1.9). Catalysed by riboflavin synthase: BBD33_01990.
(8) Riboflavin <=> FMN. ATP + Riboflavin <=> ADP + FMN (R00549, EC 2.7.1.26). Catalysed by riboflavin kinase / FMN adenylyltransferase: BBD33_09850.
(9) FMN <=> FAD. ATP + FMN <=> Diphosphate + FAD (R00161, EC 2.7.7.2). Catalysed by riboflavin kinase / FMN adenylyltransferase: BBD33_09850.

## Pentose phosphate pathway (Pentose phosphate cycle) (module M00004, partly present)
(1) beta-D-Glucose 6-phosphate <=> D-Glucono-1,5-lactone 6-phosphate. Reaction R02736 or R10907. No gene is listed for this step.
(2) D-Glucono-1,5-lactone 6-phosphate <=> 6-Phospho-D-gluconate. D-Glucono-1,5-lactone 6-phosphate + H2O <=> 6-Phospho-D-gluconate (R02035, EC 3.1.1.31). Catalysed by 6-phosphogluconolactonase: BBD33_09750, BBD33_16150.
(3) 6-Phospho-D-gluconate <=> D-Ribulose 5-phosphate. Reaction R01528 or R10221. No gene is listed for this step.
(4) D-Ribulose 5-phosphate <=> D-Xylulose 5-phosphate. Reaction R01529 (BBD33_11625), as in step 4 of module M00007.
(5) From the product of step 3: D-Ribulose 5-phosphate <=> D-Ribose 5-phosphate. Reaction R01056 (BBD33_03505), as in step 5 of module M00007.
(6) D-Ribose 5-phosphate + D-Xylulose 5-phosphate <=> Sedoheptulose 7-phosphate + D-Glyceraldehyde 3-phosphate. Reaction R01641 (BBD33_07240, BBD33_07245), as in step 3 of module M00007.
(7) Sedoheptulose 7-phosphate + D-Glyceraldehyde 3-phosphate <=> D-Erythrose 4-phosphate + D-Fructose 6-phosphate. Reaction R08575 (BBD33_11955), as in step 2 of module M00007.
(8) D-Erythrose 4-phosphate + D-Xylulose 5-phosphate <=> D-Fructose 6-phosphate + D-Glyceraldehyde 3-phosphate. Reaction R01067 (BBD33_07240, BBD33_07245), as in step 1 of module M00007.
(9) D-Fructose 6-phosphate <=> alpha-D-Glucose 6-phosphate. Reaction R13199 (BBD33_04305), as in step 2 of module M00001.
(10) alpha-D-Glucose 6-phosphate <=> beta-D-Glucose 6-phosphate (R02739, EC 5.3.1.9). Catalysed by glucose-6-phosphate isomerase: BBD33_04305.

## Phenylacetate degradation, phenylaxetate => acetyl-CoA/succinyl-CoA (module M00878, partly present)
(1) Phenylacetic acid <=> Phenylacetyl-CoA. ATP + Phenylacetic acid + CoA <=> AMP + Diphosphate + Phenylacetyl-CoA (R02539, EC 6.2.1.30). Catalysed by phenylacetate-CoA ligase: BBD33_06030.
(2) Phenylacetyl-CoA <=> 2-(1,2-Epoxy-1,2-dihydrophenyl)acetyl-CoA. Phenylacetyl-CoA + Oxygen + NADPH + H+ <=> 2-(1,2-Epoxy-1,2-dihydrophenyl)acetyl-CoA + H2O + NADP+ (R09838, EC 1.14.13.149). Catalysed by ring-1,2-phenylacetyl-CoA epoxidase subunit PaaA: BBD33_06050; ring-1,2-phenylacetyl-CoA epoxidase subunit PaaB: BBD33_06060; ring-1,2-phenylacetyl-CoA epoxidase subunit PaaC: BBD33_06065; ring-1,2-phenylacetyl-CoA epoxidase subunit PaaD: BBD33_06075; ring-1,2-phenylacetyl-CoA epoxidase subunit PaaE: BBD33_06035, BBD33_11765.
(3) 2-(1,2-Epoxy-1,2-dihydrophenyl)acetyl-CoA <=> 2-Oxepin-2(3H)-ylideneacetyl-CoA (R09837, EC 5.3.3.18). Catalysed by 2-(1,2-epoxy-1,2-dihydrophenyl)acetyl-CoA isomerase: BBD33_06080.
(4) 2-Oxepin-2(3H)-ylideneacetyl-CoA <=> 3-Oxo-5,6-dehydrosuberyl-CoA semialdehyde. 2-Oxepin-2(3H)-ylideneacetyl-CoA + H2O <=> 3-Oxo-5,6-dehydrosuberyl-CoA semialdehyde (R09836, EC 3.3.2.12). Catalysed by oxepin-CoA hydrolase / 3-oxo-5,6-dehydrosuberyl-CoA semialdehyde dehydrogenase: BBD33_06115.
(5) 3-Oxo-5,6-dehydrosuberyl-CoA semialdehyde <=> 3-Oxo-5,6-dehydrosuberyl-CoA. 3-Oxo-5,6-dehydrosuberyl-CoA semialdehyde + NADP+ + H2O <=> 3-Oxo-5,6-dehydrosuberyl-CoA + NADPH + H+ (R09820, EC 1.2.1.91). Catalysed by oxepin-CoA hydrolase / 3-oxo-5,6-dehydrosuberyl-CoA semialdehyde dehydrogenase: BBD33_06115.
(6) 3-Oxo-5,6-dehydrosuberyl-CoA <=> 5-Carboxy-2-pentenoyl-CoA. 3-Oxo-5,6-dehydrosuberyl-CoA + CoA <=> 5-Carboxy-2-pentenoyl-CoA + Acetyl-CoA (R09839, EC 2.3.1.223). Catalysed by 2-(1,2-epoxy-1,2-dihydrophenyl)acetyl-CoA isomerase: BBD33_06080.
(7) 5-Carboxy-2-pentenoyl-CoA <=> (3S)-3-Hydroxyadipyl-CoA. Reaction R06942. No gene is listed for this step.
(8) (3S)-3-Hydroxyadipyl-CoA <=> 3-Oxoadipyl-CoA. (3S)-3-Hydroxyadipyl-CoA + NAD+ <=> 3-Oxoadipyl-CoA + NADH + H+ (R06941, EC 1.1.1.157, 1.1.1.35). Catalysed by 3-hydroxyacyl-CoA dehydrogenase: BBD33_17015; 3-hydroxybutyryl-CoA dehydrogenase: BBD33_06090, BBD33_14275.
(9) 3-Oxoadipyl-CoA <=> Succinyl-CoA. Succinyl-CoA + Acetyl-CoA <=> CoA + 3-Oxoadipyl-CoA (R00829, EC 2.3.1.16). Catalysed by acetyl-CoA acyltransferase: BBD33_11800.

## Menaquinone biosynthesis, chorismate (+ polyprenyl-PP) => menaquinol (module M00116, partly present)
(1) Chorismate <=> Isochorismate (R01717, EC 5.4.4.2). Catalysed by isochorismate synthase: BBD33_07345.
(2) Isochorismate <=> 2-Succinyl-5-enolpyruvyl-6-hydroxy-3-cyclohexene-1-carboxylate. Isochorismate + 2-Oxoglutarate <=> 2-Succinyl-5-enolpyruvyl-6-hydroxy-3-cyclohexene-1-carboxylate + CO2 (R08165, EC 2.2.1.9). Catalysed by 2-succinyl-5-enolpyruvyl-6-hydroxy-3-cyclohexene-1-carboxylate synthase: BBD33_03230.
(3) 2-Succinyl-5-enolpyruvyl-6-hydroxy-3-cyclohexene-1-carboxylate <=> (1R,6R)-6-Hydroxy-2-succinylcyclohexa-2,4-diene-1-carboxylate. Reaction R08166. No gene is listed for this step.
(4) (1R,6R)-6-Hydroxy-2-succinylcyclohexa-2,4-diene-1-carboxylate <=> 2-Succinylbenzoate. Reaction R04031. No gene is listed for this step.
(5) 2-Succinylbenzoate <=> 2-Succinylbenzoyl-CoA. ATP + 2-Succinylbenzoate + CoA <=> AMP + Diphosphate + 2-Succinylbenzoyl-CoA (R04030, EC 6.2.1.26). Catalysed by o-succinylbenzoate---CoA ligase: BBD33_00695.
(6) 2-Succinylbenzoyl-CoA <=> 1,4-Dihydroxy-2-naphthoyl-CoA. 2-Succinylbenzoyl-CoA <=> 1,4-Dihydroxy-2-naphthoyl-CoA + H2O (R07263, EC 4.1.3.36). Catalysed by naphthoate synthase: BBD33_09760.
(7) 1,4-Dihydroxy-2-naphthoyl-CoA <=> 1,4-Dihydroxy-2-naphthoate. 1,4-Dihydroxy-2-naphthoyl-CoA + H2O <=> 1,4-Dihydroxy-2-naphthoate + CoA (R07262, EC 3.1.2.28). Catalysed by 1,4-dihydroxy-2-naphthoyl-CoA hydrolase: BBD33_07350.
(8) 1,4-Dihydroxy-2-naphthoate + all-trans-Polyprenyl diphosphate <=> Demethylmenaquinol. all-trans-Polyprenyl diphosphate + 1,4-Dihydroxy-2-naphthoate <=> Demethylmenaquinol + Diphosphate + CO2 (R10757, EC 2.5.1.74). Catalysed by 1,4-dihydroxy-2-naphthoate polyprenyltransferase: BBD33_09770.
(9) Demethylmenaquinol <=> Menaquinol. Demethylmenaquinol + S-Adenosyl-L-methionine <=> Menaquinol + S-Adenosyl-L-homocysteine (R09736, EC 2.1.1.163). Catalysed by demethylmenaquinone methyltransferase / 2-methoxy-6-polyprenyl-1,4-benzoquinol methylase: BBD33_14200.

## Thiamine biosynthesis, prokaryotes, AIR (+ DXP/tyrosine) => TMP/TPP (module M00127, partly present)
(1) Sulfur-carrier protein <=> Adenylyl-[sulfur-carrier protein]. Reaction R07459. No gene is listed for this step.
(2) Adenylyl-[sulfur-carrier protein] <=> Thiocarboxy-[sulfur-carrier protein]. Reaction R07461. No gene is listed for this step.
(3) New starting compound: L-Tyrosine <=> Iminoglycine. L-Tyrosine + S-Adenosyl-L-methionine + Reduced acceptor <=> Iminoglycine + 4-Cresol + 5'-Deoxyadenosine + L-Methionine + Acceptor (R10246, EC 4.1.99.19). Catalysed by 2-iminoacetate synthase: BBD33_08820.
(4) 1-Deoxy-D-xylulose 5-phosphate + Iminoglycine + Thiocarboxy-[sulfur-carrier protein] <=> 2-[(2R,5Z)-2-Carboxy-4-methylthiazol-5(2H)-ylidene]ethyl phosphate. 1-Deoxy-D-xylulose 5-phosphate + Iminoglycine + Thiocarboxy-[sulfur-carrier protein] <=> 2-[(2R,5Z)-2-Carboxy-4-methylthiazol-5(2H)-ylidene]ethyl phosphate + Sulfur-carrier protein + 2 H2O (R10247, EC 2.8.1.10). Catalysed by thiazole synthase: BBD33_08815.
(5) 2-[(2R,5Z)-2-Carboxy-4-methylthiazol-5(2H)-ylidene]ethyl phosphate <=> 2-(2-Carboxy-4-methylthiazol-5-yl)ethyl phosphate. Reaction R09977. No gene is listed for this step.
(6) New starting compound: Aminoimidazole ribotide <=> 4-Amino-2-methyl-5-(phosphooxymethyl)pyrimidine. Aminoimidazole ribotide + S-Adenosyl-L-methionine <=> 4-Amino-2-methyl-5-(phosphooxymethyl)pyrimidine + 5'-Deoxyadenosine + L-Methionine + Formate + CO (R03472, EC 4.1.99.17). Catalysed by phosphomethylpyrimidine synthase: BBD33_08800.
(7) 4-Amino-2-methyl-5-(phosphooxymethyl)pyrimidine <=> 4-Amino-5-hydroxymethyl-2-methylpyrimidine diphosphate. Reaction R04509 (BBD33_15650), as in step 3 of module M00899.
(8) 4-Amino-5-hydroxymethyl-2-methylpyrimidine diphosphate + 2-(2-Carboxy-4-methylthiazol-5-yl)ethyl phosphate <=> Thiamin monophosphate. 4-Amino-5-hydroxymethyl-2-methylpyrimidine diphosphate + 2-(2-Carboxy-4-methylthiazol-5-yl)ethyl phosphate <=> Thiamin monophosphate + Diphosphate + CO2 (R10712, EC 2.5.1.3). Catalysed by thiamine-phosphate pyrophosphorylase: BBD33_08805, BBD33_08810, BBD33_15645.
(9) Thiamin monophosphate <=> Thiamin diphosphate. ATP + Thiamin monophosphate <=> ADP + Thiamin diphosphate (R00617, EC 2.7.4.16). Catalysed by thiamine-monophosphate kinase: BBD33_02670.

## Arginine biosynthesis, glutamate => acetylcitrulline => arginine (module M00845, partly present)
(1) L-Glutamate <=> N-Acetyl-L-glutamate. Reaction R00259. No gene is listed for this step.
(2) N-Acetyl-L-glutamate <=> N-Acetyl-L-glutamate 5-phosphate. ATP + N-Acetyl-L-glutamate <=> ADP + N-Acetyl-L-glutamate 5-phosphate (R02649, EC 2.7.2.8). Catalysed by acetylglutamate kinase: BBD33_04440.
(3) N-Acetyl-L-glutamate 5-phosphate <=> N-Acetyl-L-glutamate 5-semialdehyde. N-Acetyl-L-glutamate 5-semialdehyde + Orthophosphate + NADP+ <=> N-Acetyl-L-glutamate 5-phosphate + NADPH + H+ (R03443, EC 1.2.1.38). Catalysed by N-acetyl-gamma-glutamyl-phosphate reductase: BBD33_04425.
(4) N-Acetyl-L-glutamate 5-semialdehyde <=> N-Acetylornithine. N-Acetylornithine + 2-Oxoglutarate <=> N-Acetyl-L-glutamate 5-semialdehyde + L-Glutamate (R02283, EC 2.6.1.11). Catalysed by acetylornithine/N-succinyldiaminopimelate aminotransferase: BBD33_01060, BBD33_04430.
(5) N-Acetylornithine + Carbamoyl phosphate <=> N-Acetyl-L-citrulline. Reaction R07245. No gene is listed for this step.
(6) N-Acetyl-L-citrulline <=> L-Citrulline. N-Acetyl-L-citrulline + H2O <=> Acetate + L-Citrulline (R09107, EC 3.5.1.16). Catalysed by acetylornithine deacetylase: BBD33_04445.
(7) L-Citrulline + L-Aspartate <=> N-(L-Arginino)succinate. ATP + L-Citrulline + L-Aspartate <=> AMP + Diphosphate + N-(L-Arginino)succinate (R01954, EC 6.3.4.5). Catalysed by argininosuccinate synthase: BBD33_04420.
(8) N-(L-Arginino)succinate <=> L-Arginine + Fumarate. N-(L-Arginino)succinate <=> Fumarate + L-Arginine (R01086, EC 4.3.2.1). Catalysed by argininosuccinate lyase: BBD33_04450.

## PreQ1 biosynthesis, GTP => 7-Aminomethyl-7-deazaguanine (module M00988, partly present)
(1) GTP <=> Formamidopyrimidine nucleoside triphosphate. Reaction R00428 (BBD33_01655), as in step 1 of module M00126.
(2) Formamidopyrimidine nucleoside triphosphate <=> 2,5-Diaminopyrimidine nucleoside triphosphate. Reaction R05046 (BBD33_01655), as in step 2 of module M00126.
(3) 2,5-Diaminopyrimidine nucleoside triphosphate <=> 2,5-Diamino-6-(5'-triphosphoryl-3',4'-trihydroxy-2'-oxopentyl)-amino-4-oxopyrimidine. Reaction R05048 (BBD33_01655), as in step 3 of module M00126.
(4) 2,5-Diamino-6-(5'-triphosphoryl-3',4'-trihydroxy-2'-oxopentyl)-amino-4-oxopyrimidine <=> 7,8-Dihydroneopterin 3'-triphosphate. Reaction R04639 (BBD33_01655), as in step 4 of module M00126.
(5) 7,8-Dihydroneopterin 3'-triphosphate <=> 6-Carboxy-5,6,7,8-tetrahydropterin. 7,8-Dihydroneopterin 3'-triphosphate + H2O <=> 6-Carboxy-5,6,7,8-tetrahydropterin + Acetaldehyde + Triphosphate (R09959, EC 4.1.2.50). Catalysed by 6-pyruvoyltetrahydropterin/6-carboxytetrahydropterin synthase: BBD33_00365.
(6) 6-Carboxy-5,6,7,8-tetrahydropterin <=> 7-Carboxy-7-carbaguanine. 6-Carboxy-5,6,7,8-tetrahydropterin <=> 7-Carboxy-7-carbaguanine + Ammonia (R10002, EC 4.3.99.3). Catalysed by 7-carboxy-7-deazaguanine synthase: BBD33_04285.
(7) 7-Carboxy-7-carbaguanine <=> 7-Cyano-7-carbaguanine. Reaction R09978. No gene is listed for this step.
(8) 7-Cyano-7-carbaguanine <=> 7-Aminomethyl-7-carbaguanine. Reaction R07605. No gene is listed for this step.

## Shikimate pathway, phosphoenolpyruvate + erythrose-4P => chorismate (module M00022, partly present)
(1) Phosphoenolpyruvate + D-Erythrose 4-phosphate <=> 2-Dehydro-3-deoxy-D-arabino-heptonate 7-phosphate. Reaction R01826. No gene is listed for this step.
(2) 2-Dehydro-3-deoxy-D-arabino-heptonate 7-phosphate <=> 3-Dehydroquinate. 2-Dehydro-3-deoxy-D-arabino-heptonate 7-phosphate <=> 3-Dehydroquinate + Orthophosphate (R03083, EC 4.2.3.4). Catalysed by 3-dehydroquinate synthase: BBD33_10720.
(3) 3-Dehydroquinate <=> 3-Dehydroshikimate. 3-Dehydroquinate <=> 3-Dehydroshikimate + H2O (R03084, EC 4.2.1.10). Catalysed by 3-dehydroquinate dehydratase II: BBD33_04915.
(4) 3-Dehydroshikimate <=> Shikimate. Reaction R02413. No gene is listed for this step.
(5) Shikimate <=> Shikimate 3-phosphate. ATP + Shikimate <=> ADP + Shikimate 3-phosphate (R02412, EC 2.7.1.71). Catalysed by shikimate kinase: BBD33_00205.
(6) Shikimate 3-phosphate <=> 5-O-(1-Carboxyvinyl)-3-phosphoshikimate. Phosphoenolpyruvate + Shikimate 3-phosphate <=> Orthophosphate + 5-O-(1-Carboxyvinyl)-3-phosphoshikimate (R03460, EC 2.5.1.19). Catalysed by 3-phosphoshikimate 1-carboxyvinyltransferase: BBD33_02220.
(7) 5-O-(1-Carboxyvinyl)-3-phosphoshikimate <=> Chorismate. 5-O-(1-Carboxyvinyl)-3-phosphoshikimate <=> Chorismate + Orthophosphate (R01714, EC 4.2.3.5). Catalysed by chorismate synthase: BBD33_01370.

## C5 isoprenoid biosynthesis, mevalonate pathway (module M00095, partly present)
(1) Acetyl-CoA <=> Acetoacetyl-CoA. 2 Acetyl-CoA <=> CoA + Acetoacetyl-CoA (R00238, EC 2.3.1.16, 2.3.1.9). Catalysed by acetyl-CoA C-acetyltransferase: BBD33_11645, BBD33_16800, BBD33_16810; acetyl-CoA acyltransferase: BBD33_11800.
(2) Acetoacetyl-CoA + Acetyl-CoA <=> (S)-3-Hydroxy-3-methylglutaryl-CoA. (S)-3-Hydroxy-3-methylglutaryl-CoA + CoA <=> Acetyl-CoA + H2O + Acetoacetyl-CoA (R01978, EC 2.3.3.10). Catalysed by hydroxymethylglutaryl-CoA synthase: BBD33_07560.
(3) (S)-3-Hydroxy-3-methylglutaryl-CoA <=> (R)-Mevalonate. Reaction R02082. No gene is listed for this step.
(4) (R)-Mevalonate <=> (R)-5-Phosphomevalonate. ATP + (R)-Mevalonate <=> ADP + (R)-5-Phosphomevalonate (R02245, EC 2.7.1.36). Catalysed by mevalonate kinase: BBD33_12665.
(5) (R)-5-Phosphomevalonate <=> (R)-5-Diphosphomevalonate. Reaction R03245. No gene is listed for this step.
(6) (R)-5-Diphosphomevalonate <=> Isopentenyl diphosphate. ATP + (R)-5-Diphosphomevalonate <=> ADP + Orthophosphate + Isopentenyl diphosphate + CO2 (R01121, EC 4.1.1.33). Catalysed by diphosphomevalonate decarboxylase: BBD33_07490.
(7) Isopentenyl diphosphate <=> Dimethylallyl diphosphate (R01123, EC 5.3.3.2). Catalysed by isopentenyl-diphosphate Delta-isomerase: BBD33_12425.

## Pyrimidine deoxyribonucleotide biosynthesis, UDP => dTTP (module M00938, partly present)
(1) UDP <=> dUDP. Reaction R02018 (BBD33_06650, BBD33_06640), as in step 7 of module M00053.
(2) dUDP <=> dUTP. Reaction R02331 (BBD33_11635), as in step 8 of module M00053.
(3) dUTP <=> dUMP. dUTP + H2O <=> dUMP + Diphosphate (R02100, EC 3.6.1.23). Catalysed by dUTP diphosphatase: BBD33_05960.
(4) dUMP <=> dTMP. dUMP + 5,10-Methylenetetrahydrofolate <=> Dihydrofolate + dTMP (R02101, EC 2.1.1.45). Catalysed by thymidylate synthase: BBD33_00170.
(5) dTMP <=> dTDP. Reaction R02094. No gene is listed for this step.
(6) dTDP <=> dTTP. ATP + dTDP <=> ADP + dTTP (R02093, EC 2.7.4.6). Catalysed by nucleoside-diphosphate kinase: BBD33_11635.

## Glucuronate degradation, glucuronate => pyruvate + glyceraldehyde-3P (module M00061, partly present)
(1) D-Glucuronate <=> D-Fructuronate (R01482, EC 5.3.1.12). Catalysed by glucuronate isomerase: BBD33_02285.
(2) D-Fructuronate <=> D-Mannonate. Reaction R02454. No gene is listed for this step.
(3) D-Mannonate <=> 2-Dehydro-3-deoxy-D-gluconate. D-Mannonate <=> 2-Dehydro-3-deoxy-D-gluconate + H2O (R05606, EC 4.2.1.8). Catalysed by mannonate dehydratase: BBD33_02290.
(4) 2-Dehydro-3-deoxy-D-gluconate <=> 2-Dehydro-3-deoxy-6-phospho-D-gluconate. ATP + 2-Dehydro-3-deoxy-D-gluconate <=> ADP + 2-Dehydro-3-deoxy-6-phospho-D-gluconate (R01541, EC 2.7.1.45). Catalysed by 2-dehydro-3-deoxygluconokinase: BBD33_02300, BBD33_16300.
(5) 2-Dehydro-3-deoxy-6-phospho-D-gluconate <=> Pyruvate + D-Glyceraldehyde 3-phosphate. 2-Dehydro-3-deoxy-6-phospho-D-gluconate <=> D-Glyceraldehyde 3-phosphate + Pyruvate (R05605, EC 4.1.2.14). Catalysed by 2-dehydro-3-deoxyphosphogluconate aldolase / (4S)-4-hydroxy-2-oxoglutarate aldolase: BBD33_02305, BBD33_16295.

## Tyrosine degradation, tyrosine => homogentisate (module M00044, partly present)
(1) L-Tyrosine <=> 3-(4-Hydroxyphenyl)pyruvate. L-Tyrosine + 2-Oxoglutarate <=> 3-(4-Hydroxyphenyl)pyruvate + L-Glutamate (R00734, EC 2.6.1.1, 2.6.1.9). Catalysed by aspartate aminotransferase: BBD33_00455, BBD33_09815, BBD33_11565; histidinol-phosphate aminotransferase: BBD33_14390.
(2) 3-(4-Hydroxyphenyl)pyruvate <=> Homogentisate. 3-(4-Hydroxyphenyl)pyruvate + Oxygen <=> Homogentisate + CO2 (R02521, EC 1.13.11.27). Catalysed by 4-hydroxyphenylpyruvate dioxygenase: BBD33_14690.
(3) Homogentisate <=> 4-Maleylacetoacetate. Homogentisate + Oxygen <=> 4-Maleylacetoacetate (R02519, EC 1.13.11.5). Catalysed by homogentisate 1,2-dioxygenase: BBD33_14680.
(4) 4-Maleylacetoacetate <=> 4-Fumarylacetoacetate. Reaction R03181. No gene is listed for this step.
(5) 4-Fumarylacetoacetate <=> Acetoacetate + Fumarate. Acetoacetate + Fumarate <=> 4-Fumarylacetoacetate + H2O (R01364, EC 3.7.1.2). Catalysed by fumarylacetoacetase: BBD33_14700.

## Galacturonate degradation, bacteria, galacturonate => pyruvate + glyceraldehyde-3P (module M00631, partly present)
(1) D-Galacturonate <=> D-Tagaturonate (R01983, EC 5.3.1.12). Catalysed by glucuronate isomerase: BBD33_02285.
(2) D-Tagaturonate <=> D-Altronate. Reaction R02555. No gene is listed for this step.
(3) D-Altronate <=> 2-Dehydro-3-deoxy-D-gluconate. D-Altronate <=> 2-Dehydro-3-deoxy-D-gluconate + H2O (R01540, EC 4.2.1.7). Catalysed by altronate hydrolase: BBD33_05525.
(4) 2-Dehydro-3-deoxy-D-gluconate <=> 2-Dehydro-3-deoxy-6-phospho-D-gluconate. Reaction R01541 (BBD33_02300, BBD33_16300), as in step 4 of module M00061.
(5) 2-Dehydro-3-deoxy-6-phospho-D-gluconate <=> Pyruvate + D-Glyceraldehyde 3-phosphate. Reaction R05605 (BBD33_02305, BBD33_16295), as in step 5 of module M00061.

## UDP-MurNAc biosynthesis, Fru-6P => UDP-MurNAc (module M00995, partly present)
(1) D-Fructose 6-phosphate <=> D-Glucosamine 6-phosphate. L-Glutamine + D-Fructose 6-phosphate <=> L-Glutamate + D-Glucosamine 6-phosphate (R00768, EC 2.6.1.16). Catalysed by glutamine---fructose-6-phosphate transaminase (isomerizing): BBD33_07030.
(2) D-Glucosamine 6-phosphate <=> alpha-D-Glucosamine 1-phosphate. Reaction R02060. No gene is listed for this step.
(3) alpha-D-Glucosamine 1-phosphate <=> N-Acetyl-alpha-D-glucosamine 1-phosphate. Reaction R05332. No gene is listed for this step.
(4) N-Acetyl-alpha-D-glucosamine 1-phosphate <=> UDP-N-acetyl-alpha-D-glucosamine. Reaction R00416. No gene is listed for this step.
(5) UDP-N-acetyl-alpha-D-glucosamine <=> UDP-N-acetyl-3-(1-carboxyvinyl)-D-glucosamine. Phosphoenolpyruvate + UDP-N-acetyl-alpha-D-glucosamine <=> UDP-N-acetyl-3-(1-carboxyvinyl)-D-glucosamine + Orthophosphate (R00660, EC 2.5.1.7). Catalysed by UDP-N-acetylglucosamine 1-carboxyvinyltransferase: BBD33_00435.
(6) UDP-N-acetyl-3-(1-carboxyvinyl)-D-glucosamine <=> UDP-N-acetylmuramate. UDP-N-acetylmuramate + NAD+ <=> UDP-N-acetyl-3-(1-carboxyvinyl)-D-glucosamine + NADH + H+ (R03191, EC 1.3.1.98). Catalysed by UDP-N-acetylmuramate dehydrogenase: BBD33_00465. Alternatively: UDP-N-acetylmuramate + NADP+ <=> UDP-N-acetyl-3-(1-carboxyvinyl)-D-glucosamine + NADPH + H+ (R03192, EC 1.3.1.98). Catalysed by UDP-N-acetylmuramate dehydrogenase: BBD33_00465.

## Ornithine-ammonia cycle (module M00978, partly present)
(1) Ammonia <=> L-Glutamine. ATP + L-Glutamate + Ammonia <=> ADP + Orthophosphate + L-Glutamine (R00253, EC 6.3.1.2). Catalysed by glutamine synthetase: BBD33_15155.
(2) L-Glutamine <=> Carbamoyl phosphate. 2 ATP + L-Glutamine + HCO3- + H2O <=> 2 ADP + Orthophosphate + L-Glutamate + Carbamoyl phosphate (R00575, EC 6.3.5.5). Catalysed by carbamoyl-phosphate synthase large subunit: BBD33_12315; carbamoyl-phosphate synthase small subunit: BBD33_12320.
(3) Carbamoyl phosphate <=> L-Citrulline. Reaction R01398. No gene is listed for this step.
(4) L-Citrulline <=> N-(L-Arginino)succinate. Reaction R01954 (BBD33_04420), as in step 7 of module M00845.
(5) N-(L-Arginino)succinate <=> L-Arginine. Reaction R01086 (BBD33_04450), as in step 8 of module M00845.
(6) L-Arginine <=> CO2 + Ammonia. Reaction R13308. No gene is listed for this step.

## Phenylalanine biosynthesis, chorismate => phenylpyruvate => phenylalanine (module M00024, partly present)
(1) Chorismate <=> Prephenate (R01715, EC 5.4.99.5). Catalysed by chorismate mutase: BBD33_12690.
(2) Prephenate <=> Phenylpyruvate. Prephenate <=> Phenylpyruvate + H2O + CO2 (R01373, EC 4.2.1.51). Catalysed by prephenate dehydratase: BBD33_12350.
(3) Phenylpyruvate <=> L-Phenylalanine. L-Phenylalanine + 2-Oxoglutarate <=> Phenylpyruvate + L-Glutamate (R00694, EC 2.6.1.1, 2.6.1.9). Catalysed by aspartate aminotransferase: BBD33_00455, BBD33_09815, BBD33_11565; histidinol-phosphate aminotransferase: BBD33_14390.

## Methionine degradation (module M00035, partly present)
(1) L-Methionine <=> S-Adenosyl-L-methionine. Orthophosphate + Diphosphate + S-Adenosyl-L-methionine <=> ATP + L-Methionine + H2O (R00177, EC 2.5.1.6). Catalysed by S-adenosylmethionine synthetase: BBD33_04595.
(2) S-Adenosyl-L-methionine <=> S-Adenosyl-L-homocysteine. Reaction R04858. No gene is listed for this step.
(3) S-Adenosyl-L-homocysteine <=> L-Homocysteine. S-Adenosyl-L-homocysteine + H2O <=> Adenosine + L-Homocysteine (R00192, EC 3.13.2.1). Catalysed by adenosylhomocysteinase: BBD33_13115.
(4) L-Serine + L-Homocysteine <=> L-Cystathionine. L-Serine + L-Homocysteine <=> L-Cystathionine + H2O (R01290, EC 4.2.1.22). Catalysed by cystathionine beta-synthase: BBD33_09905, BBD33_15995.

## C1-unit interconversion, prokaryotes (module M00140, partly present)
(1) Tetrahydrofolate <=> 5,10-Methylenetetrahydrofolate. 5,10-Methylenetetrahydrofolate + Glycine + H2O <=> Tetrahydrofolate + L-Serine (R00945, EC 2.1.2.1). Catalysed by glycine hydroxymethyltransferase: glyA (BBD33_06800).
(2) 5,10-Methylenetetrahydrofolate <=> 5,10-Methenyltetrahydrofolate. 5,10-Methylenetetrahydrofolate + NADP+ <=> 5,10-Methenyltetrahydrofolate + NADPH (R01220, EC 1.5.1.5). Catalysed by methylenetetrahydrofolate dehydrogenase (NADP+) / methenyltetrahydrofolate cyclohydrolase: BBD33_04290.
(3) 5,10-Methenyltetrahydrofolate <=> 10-Formyltetrahydrofolate. 5,10-Methenyltetrahydrofolate + H2O <=> 10-Formyltetrahydrofolate + H+ (R01655, EC 3.5.4.9). Catalysed by methylenetetrahydrofolate dehydrogenase (NADP+) / methenyltetrahydrofolate cyclohydrolase: BBD33_04290.
(4) 10-Formyltetrahydrofolate <=> Tetrahydrofolate. Reaction R00943. No gene is listed for this step.

## C4-dicarboxylic acid cycle, phosphoenolpyruvate carboxykinase type (module M00170, partly present)
(1) Phosphoenolpyruvate <=> Oxaloacetate. Orthophosphate + Oxaloacetate <=> H2O + Phosphoenolpyruvate + CO2 (R00345, EC 4.1.1.31). Catalysed by phosphoenolpyruvate carboxylase: BBD33_12770.
(2) Oxaloacetate <=> L-Aspartate. L-Aspartate + 2-Oxoglutarate <=> Oxaloacetate + L-Glutamate (R00355, EC 2.6.1.1). Catalysed by aspartate aminotransferase: BBD33_00455, BBD33_09815, BBD33_11565.
(3) L-Aspartate <=> Oxaloacetate. Reaction R00355 (BBD33_00455, BBD33_09815, BBD33_11565), as in step 2 of module M00170.
(4) Oxaloacetate <=> Phosphoenolpyruvate. Reaction R00341 (BBD33_04910), as in step 1 of module M00003.

## Assimilatory sulfate reduction, sulfate => H2S (module M00176, partly present)
(1) Sulfate <=> Adenylyl sulfate. ATP + Sulfate <=> Diphosphate + Adenylyl sulfate (R00529, EC 2.7.7.4). Catalysed by sulfate adenylyltransferase subunit 1: BBD33_07055; sulfate adenylyltransferase subunit 2: BBD33_07050.
(2) Adenylyl sulfate <=> 3'-Phosphoadenylyl sulfate. Reaction R00509. No gene is listed for this step.
(3) 3'-Phosphoadenylyl sulfate <=> Sulfite. Thioredoxin + 3'-Phosphoadenylyl sulfate <=> Thioredoxin disulfide + Sulfite + Adenosine 3',5'-bisphosphate (R02021, EC 1.8.4.8). Catalysed by phosphoadenosine phosphosulfate reductase: BBD33_07045.
